Hyphomicrobium-nitrativorans (paromita98/RECONSTRUCTION-OF-GENOME-SCALE-METABOLIC-MODEL): 1,5-anhydrofructose degradation
Organism: Hyphomicrobium nitrativorans
7 reactions and 2 genes.

reaction | equation | compartment | EC | gene rule | PMID
rxn00558_c0: D-glucose-6-phosphate aldose-ketose-isomerase | D-glucose-6-phosphate <-> D-fructose-6-phosphate | cytosol | 5.3.1.9 | - | -
rxn00559_c0: D-mannose-6-phosphate aldose-ketose-isomerase | D-mannose-6-phosphate <-> D-fructose-6-phosphate | cytosol | 5.3.1.8 | NC_022997_1_951784_950369 | -
rxn02380_c0: beta-D-Glucose 6-phosphate ketol-isomerase | beta-D-Glucose 6-phosphate <-> D-fructose-6-phosphate | cytosol | 5.3.1.9 | - | -
rxn00975_c0: ATP:D-mannose 6-phosphotransferase | ATP + D-Mannose -> H+ + ADP + D-mannose-6-phosphate | cytosol | 2.7.1.7 | NC_022997_1_2110742_2109855 | -
rxn15270_c0: D-mannose-6-phosphate aldose-ketose-isomerase | D-mannose-6-phosphate <-> 6-O-phosphonato-beta-D-fructofuranose | cytosol | 5.3.1.8 | NC_022997_1_951784_950369 | -
rxn15364_c0: alpha-D-Glucose 6-phosphate ketol-isomerase | 6-O-phosphonato-alpha-D-glucopyranose <-> 6-O-phosphonato-beta-D-fructofuranose | cytosol | 5.3.1.9 | - | -
rxn01977_c0: alpha-D-Glucose 6-phosphate ketol-isomerase | D-glucose-6-phosphate <-> beta-D-Glucose 6-phosphate | cytosol | 5.3.1.9 | - | -